Pyrimidine metabolism in Treponema succinifaciens DSM 2489
Subsystem of EMBL GEMs Treponema succinifaciens DSM 2489, a genome-scale metabolic model of Treponema succinifaciens DSM 2489. It holds 4 reactions and 4 genes.
The model file names no subsystems; reactions are grouped by the subsystem or pathway that their identifiers have in BiGG, VMH, KEGG or MetaCyc, so a group may be only a fragment of its pathway.

- DCMP + H+ + H2O <-> DUMP + Ammonium in the cytosol. DCMP deaminase (EC 3.5.4.12), encoded by TRESU_RS07050 [WP_013701565_1].
- DUMP + H+ + 5,10-Methylenetetrahydrofolate + NADPH -> DTMP + NADP+ + 5,6,7,8-Tetrahydrofolate in the cytosol. Thymidylate synthase (FAD dependent) (EC 2.1.1.148), encoded by thyX [WP_013702436_1].
- Cytosine + Alpha-D-Ribose 1-phosphate -> Cytidine + Phosphate in the cytosol. Pyrimidine-nucleoside phosphorylase (cytosine) (EC 2.4.2.2), encoded by TRESU_RS05495 [WP_013701287_1].
- ITP + Uridine -> H+ + IDP + UMP in the cytosol. Uridine kinase (ITP:Uridine) (EC 2.7.1.48), encoded by TRESU_RS05735 [WP_013701328_1].